Organism: Homo sapiens
Category: Metabolic

## Description
A triglyceride (TG, triacylglycerol, TAG, or triacylglyceride) is an ester derived from glycerol and three fatty acids. Triglycerides are the main constituents of body fat in humans and other animals, as well as vegetable fat. They are also present in the blood to enable the bidirectional transference of adipose fat and blood glucose from the liver, and are a major component of human skin oils. (Wikipedia) De novo biosynthesis of triglycerides is also known as the phosphatidic acid pathway, and it is mainly associated with the liver and adipose tissue. All membrane-localized enzymes are coloured dark green in the image. First, dihydroxyacetone phosphate (or glycerone phosphate) from glycolysis is used by the cytosolic enzyme glycerol-3-phosphate dehydrogenase [NAD(+)] to synthesize sn-glycerol 3-phosphate. Second, the mitochondrial outer membrane enzyme glycerol-3-phosphate acyltransferase esterifies an acyl-group to the sn-1 position of sn-glycerol 3-phosphate to form 1-acyl-sn-glycerol 3-phosphate (lysophosphatidic acid or LPA). The next three steps are localized to the endoplasmic reticulum membrane. The enzyme 1-acyl-sn-glycerol-3-phosphate acyltransferase converts LPA into phosphatidic acid (1,2-diacyl-sn-glycerol 3-phosphate) by esterifying an acyl-group to the sn-2 position of the glycerol backbone. Next, magnesium-dependent phosphatidate phosphatase catalyzes the conversion of phosphatidic acid into diacylglycerol. Last, the enzyme diacylglycerol O-acyltransferase synthesizes triacylglycerol from diacylglycerol and a fatty acyl-CoA.

## Reactions and transport
1. NADH + Dihydroxyacetone phosphate + Hydrogen Ion => NAD + Glycerol 3-phosphate; catalyst: Glycerol-3-phosphate dehydrogenase [NAD(+)], cytoplasmic (GPD1)
2. Eicosapentaenoyl-CoA + Glycerol 3-phosphate => Coenzyme A + LPA(20:5(5Z,8Z,11Z,14Z,17Z)/0:0); catalyst: Glycerol-3-phosphate acyltransferase 1, mitochondrial (GPAM)
3. Tetracosanoyl-CoA + LPA(20:5(5Z,8Z,11Z,14Z,17Z)/0:0) => Coenzyme A + PA(20:5(5Z,8Z,11Z,14Z,17Z)/24:0); catalyst: 1-acyl-sn-glycerol-3-phosphate acyltransferase alpha (AGPAT1)
4. Water + PA(20:5(5Z,8Z,11Z,14Z,17Z)/24:0) => DG(20:5(5Z,8Z,11Z,14Z,17Z)/24:0/0:0) + Phosphate; catalyst: Phosphatidate phosphatase LPIN1 (LPIN1)
5. Docosahexaenoyl-CoA + DG(20:5(5Z,8Z,11Z,14Z,17Z)/24:0/0:0) => Coenzyme A + TG(20:5(5Z,8Z,11Z,14Z,17Z)/24:0/22:6(4Z,7Z,10Z,13Z,16Z,19Z)); catalyst: Diacylglycerol O-acyltransferase 1 (DGAT1)

## Linked pathways
Glycolysis via Dihydroxyacetone phosphate

## Proteins
Glycerol-3-phosphate acyltransferase 1, mitochondrial (GPAM, Q9HCL2); Glycerol-3-phosphate dehydrogenase [NAD(+)], cytoplasmic (GPD1, P21695); 1-acyl-sn-glycerol-3-phosphate acyltransferase alpha (AGPAT1, Q99943); Diacylglycerol O-acyltransferase 1 (DGAT1, O75907); Phosphatidate phosphatase LPIN1 (LPIN1, Q14693)

## Metabolites
Coenzyme A; DG(20:5(5Z,8Z,11Z,14Z,17Z)/24:0/0:0); Dihydroxyacetone phosphate; Docosahexaenoyl-CoA; Eicosapentaenoyl-CoA; Glycerol 3-phosphate; Hydrogen Ion; LPA(20:5(5Z,8Z,11Z,14Z,17Z)/0:0); NAD; NADH; PA(20:5(5Z,8Z,11Z,14Z,17Z)/24:0); Phosphate; TG(20:5(5Z,8Z,11Z,14Z,17Z)/24:0/22:6(4Z,7Z,10Z,13Z,16Z,19Z)); Tetracosanoyl-CoA; Water

## References
PMID 18238778, PMID 21873652, PMID 16214399, PMID 8944226, PMID 24549054, PMID 7772607, PMID 14702039, PMID 17974005

Pathway: De Novo Triacylglycerol Biosynthesis TG(20:5(5Z,8Z,11Z,14Z,17Z)/24:0/22:6(4Z,7Z,10Z,13Z,16Z,19Z)) (SMP0026031, PW026906)